Shewanella_sp_S8_bc8_testmultiplegenomes (TheMEMOLab/SalmonMicrobialGenomeAtlas_SMGA): Cell wall biosynthesis
Organism: Shewanella sp. S8
34 reactions and 31 genes.

- N-Acetyl-D-glucosamine(anhydrous)N-Acetylmuramyl-tripeptide + H2O → L-alanine-D-glutamate-meso-2,6-diaminoheptanedioate + N-Acetyl-D-glucosamine(anhydrous)N-Acetylmuramic acid in the cytosol. N-Acetyl-D-glucosamine(anhydrous)N-Acetylmuramyl-tripeptide amidase, encoded by Shewanella_sp._S8_bc8__testmultiplegenomes.RAST.CDS.1374 or Shewanella_sp._S8_bc8__testmultiplegenomes.RAST.CDS.1541.
- applipoprotein + phosphatidylethanolamine (dihexadecanoyl, n-C16:0) ⇌ 2-Acyl-sn-glycero-3-phosphoethanolamine (n-C16:0) + H+ + Lipoprotein in the cytosol. apolipoprotein N-acyltransferase (phosphatidylethanolamine, periplasm), encoded by Shewanella_sp._S8_bc8__testmultiplegenomes.RAST.CDS.1987.
- applipoprotein + Phosphatidylglycerol (dihexadecanoyl, n-C16:0) ⇌ 2-Acyl-sn-glycero-3-phosphoglycerol (n-C16:0) + H+ + Lipoprotein in the cytosol. apolipoprotein N-acyltransferase (phosphatidylglycerol, periplasm), encoded by Shewanella_sp._S8_bc8__testmultiplegenomes.RAST.CDS.1987.
- 1,6-anhydrous-N-Acetylmuramyl-tripeptide + H2O → L-alanine-D-glutamate-meso-2,6-diaminoheptanedioate + 1,6-anhydrous-N-Acetylmuramate in the cytosol. anhydrous-N-Acetylmuramyl-tripeptide amidase, encoded by Shewanella_sp._S8_bc8__testmultiplegenomes.RAST.CDS.1374 or Shewanella_sp._S8_bc8__testmultiplegenomes.RAST.CDS.1541.
- 1,6-anhydrous-N-Acetylmuramate + ATP + H2O → N-acetylmuramate 6-phosphate + ADP + H+ in the cytosol. 1,6-anhydrous-N-Acetylmuramate kinase, encoded by Shewanella_sp._S8_bc8__testmultiplegenomes.RAST.CDS.4126.
- 1,6-anhydrous-N-Acetylmuramyl-tetrapeptide + H2O → L-alanine-D-glutamate-meso-2,6-diaminoheptanedioate-D-alanine + 1,6-anhydrous-N-Acetylmuramate in the cytosol. anhydrous-N-Acetylmuramyl-tetrapeptide amidase, encoded by Shewanella_sp._S8_bc8__testmultiplegenomes.RAST.CDS.1374 or Shewanella_sp._S8_bc8__testmultiplegenomes.RAST.CDS.1541.
- L-alanine-D-glutamate-meso-2,6-diaminoheptanedioate-D-alanine + ATP + UDP-N-acetylmuramate → ADP + H+ + phosphate + UDP-N-acetylmuramoyl-L-alanyl-D-gamma-glutamyl-meso-2,6-diaminopimelate-D-alanine in the cytosol. UDP-N-acetylmuramate:L-alanyl-gamma-D-glutamyl-meso-diaminopimelate-D-alanine ligase, encoded by Shewanella_sp._S8_bc8__testmultiplegenomes.RAST.CDS.4503.
- Acetyl-CoA + D-Glucosamine 1-phosphate → N-Acetyl-D-glucosamine 1-phosphate + CoA + H+ in the cytosol. glucosamine-1-phosphate N-acetyltransferase (EC 2.3.1.157, 2.3.1.4), encoded by (Shewanella_sp._S8_bc8__testmultiplegenomes.RAST.CDS.744 or Shewanella_sp._S8_bc8__testmultiplegenomes.RAST.CDS.743 or Shewanella_sp._S8_bc8__testmultiplegenomes.RAST.CDS.852) and (Shewanella_sp._S8_bc8__testmultiplegenomes.RAST.CDS.852 or Shewanella_sp._S8_bc8__testmultiplegenomes.RAST.CDS.744 or Shewanella_sp._S8_bc8__testmultiplegenomes.RAST.CDS.743).
- ATP + Ammonium + Undecaprenyl-diphospho-N-acetylmuramoyl-(N-acetylglucosamine)-L-alanyl-D-glutamyl-L-lysyl-D-alanyl-D-alanine → ADP + H+ + phosphate + Undecaprenyl-diphospho-N-acetylmuramoyl-(N-acetylglucosamine)-L-alanyl-D-glutaminyl-L-lysyl-D-alanyl-D-alanine in the cytosol. glutamine synthetase (uaaAgld) (EC 6.3.1.2), encoded by Shewanella_sp._S8_bc8__testmultiplegenomes.RAST.CDS.504 or Shewanella_sp._S8_bc8__testmultiplegenomes.RAST.CDS.3235.
- Glycerol 3-phosphate + fa6coa,Iso-C16:0 CoA Isohexadecanoyl-CoA ⇌ 1-hexadecanoyl-sn-glycerol 3-phosphate + CoA in the cytosol. Hexadecanoyl(palmitoyl)-glycerol-3-phosphate O-acyltransferase, encoded by Shewanella_sp._S8_bc8__testmultiplegenomes.RAST.CDS.1059.
- H2O + two disacharide linked murein units, pentapeptide crosslinked tetrapeptide (A2pm->D-ala) (middle of chain) ⇌ D-alanine + two disacharide linked murein units, tetrapeptide corsslinked tetrapeptide (A2pm->D-ala) (middle of chain) in the cytosol. murein D,D-carboxypeptidase (murein5px4p) (periplasm), encoded by Shewanella_sp._S8_bc8__testmultiplegenomes.RAST.CDS.1973 or Shewanella_sp._S8_bc8__testmultiplegenomes.RAST.CDS.3042.
- H2O + two linked disacharide pentapeptide and tetrapeptide murein units (uncrosslinked, middle of chain) ⇌ D-alanine + two linked disacharide tetrapeptide murein units (uncrosslinked, middle of chain) in the cytosol. murein D,D-carboxypeptidase (murein5p4p) (periplasm), encoded by Shewanella_sp._S8_bc8__testmultiplegenomes.RAST.CDS.3042 or Shewanella_sp._S8_bc8__testmultiplegenomes.RAST.CDS.1973.
- H2O + three disacharide linked murein units (tetrapeptide crosslinked tetrapeptide (A2pm->D-ala) & tetrapeptide corsslinked tetrapepti... <Preview truncated at 128 characters> ⇌ three disacharide linked murein units (tetrapeptide crosslinked tetrapeptide (A2pm->D-ala), one uncrosslinked tetrapaptide) (mid... <Preview truncated at 128 characters> in the cytosol. murein D,D-endopeptidase (murein4px4px4p) (periplasm), encoded by Shewanella_sp._S8_bc8__testmultiplegenomes.RAST.CDS.1973 or Shewanella_sp._S8_bc8__testmultiplegenomes.RAST.CDS.3042.
- D-Glucosamine 1-phosphate ⇌ D-Glucosamine 6-phosphate in the cytosol. phosphoglucosamine mutase (EC 5.4.2.10), encoded by Shewanella_sp._S8_bc8__testmultiplegenomes.RAST.CDS.2008 or Shewanella_sp._S8_bc8__testmultiplegenomes.RAST.CDS.2409.
- Glycerol 3-phosphate + Stearoyl-CoA (n-C18:0CoA) → 1-octadecanoyl-sn-glycerol 3-phosphate + CoA in the cytosol. Stearoyl-glycerol-3-phosphate O-acyltransferase, encoded by Shewanella_sp._S8_bc8__testmultiplegenomes.RAST.CDS.1059.
- Glycerol 3-phosphate + Tetradecanoyl-CoA (n-C14:0CoA) ⇌ 1-tetradecanoyl-sn-glycerol 3-phosphate + CoA in the cytosol. Tetradecanoyl-CoA(myristoyl)-glycerol-3-phosphate O-acyltransferase, encoded by Shewanella_sp._S8_bc8__testmultiplegenomes.RAST.CDS.1059.
- dTDP-4-dehydro-6-deoxy-alpha-D-glucose(2-) → dTDP-4-dehydro-6-deoxy-L-mannose(2-) in the cytosol. DTDP-4-Dehydrorhamnose 3, 5-Epimerase (EC 5.1.3.13), encoded by Shewanella_sp._S8_bc8__testmultiplegenomes.RAST.CDS.2416.
- GDP-L-rhamnose + NADP+ ⇌ GDP-4-oxo-L-rhamnose + H+ + NADPH in the cytosol. dTDP-6-deoxy-L-mannose:NADP+ 4-oxidoreductase, encoded by Shewanella_sp._S8_bc8__testmultiplegenomes.RAST.CDS.365 or Shewanella_sp._S8_bc8__testmultiplegenomes.RAST.CDS.3853.
- 45 UDP-N-acetyl-D-galactosamine(2-) + 45 UDP-D-glucuronate ⇌ 45 H+ + teichuronic acid (GlcA + GalNac, 45 repeating unit) + 45 UDP + 45 UMP in the cytosol. teichuronic acid n=45 unlinked GalNAc-GlcA repeated, encoded by Shewanella_sp._S8_bc8__testmultiplegenomes.RAST.CDS.2403.
- D-Alanyl-D-alanine + ATP + UDP-N-acetylmuramoyl-L-alanyl-gamma-D-glutamyl-L-lysine ⇌ ADP + H+ + phosphate + UDP-N-acetylmuramoyl-L-alanyl-gamma-D-glutamyl-L-lysyl-D-alanyl-D-alanine in the cytosol. UDP-N-acetylmuramoyl-L-alanyl-D-glutamyl-L-lysine:alanyl-D-alanine, encoded by Shewanella_sp._S8_bc8__testmultiplegenomes.RAST.CDS.405.
- UDP-N-acetylmuramoyl-L-alanyl-gamma-D-glutamyl-L-lysyl-D-alanyl-D-alanine + Undecaprenyl phosphate → Undecaprenyl-diphospho-N-acetylmuramoyl-L-alanyl-gamma-D-glutamyl-L-lysyl-D-alanyl-D-alanine + UMP in the cytosol. phospho-N-acetylmuramoyl-pentapeptide-transferase (gamma-glutamate) (EC 2.7.8.13), encoded by Shewanella_sp._S8_bc8__testmultiplegenomes.RAST.CDS.404.
- Undecaprenyl-diphospho-N-acetylmuramoyl-L-alanyl-gamma-D-glutamyl-L-lysyl-D-alanyl-D-alanine + UDP-N-acetyl-alpha-D-glucosamine(2-) → H+ + Undecaprenyl-diphospho-N-acetylmuramoyl-(N-acetylglucosamine)-L-alanyl-gamma-D-glutamyl-L-lysyl-D-alanyl-D-alanine + UDP in the cytosol. UDP-N-acetylglucosamine-N-acetylmuramyl-(pentapeptide)pyrophosphoryl-undecaprenol N-acetylglucosamine transferase (EC 2.4.1.227), encoded by Shewanella_sp._S8_bc8__testmultiplegenomes.RAST.CDS.401.
- ATP + Ammonium + Undecaprenyl-diphospho-N-acetylmuramoyl-(N-acetylglucosamine)-L-alanyl-gamma-D-glutamyl-L-lysyl-D-alanyl-D-alanine → ADP + H+ + phosphate + Undecaprenyl-diphospho-N-acetylmuramoyl-(N-acetylglucosamine)-L-alanyl-D-isoglutaminyl-L-lysyl-D-alanyl-D-alanine in the cytosol. glutamine synthetase (uaaGgla) (EC 6.3.1.2, 6.3.5.-), encoded by Shewanella_sp._S8_bc8__testmultiplegenomes.RAST.CDS.3235 or Shewanella_sp._S8_bc8__testmultiplegenomes.RAST.CDS.504.
- H+ + NADPH + UDP-N-acetyl-3-O-(1-carboxyvinyl)-D-glucosamine → NADP+ + UDP-N-acetylmuramate in the cytosol. UDP-N-acetylenolpyruvoylglucosamine reductase (EC 1.3.1.98), encoded by Shewanella_sp._S8_bc8__testmultiplegenomes.RAST.CDS.634.
- L-alanine + ATP + UDP-N-acetylmuramate → ADP + H+ + phosphate + UDP-N-acetylmuramoyl-L-alanine in the cytosol. UDP-N-acetylmuramoyl-L-alanine synthetase (EC 6.3.2.8), encoded by Shewanella_sp._S8_bc8__testmultiplegenomes.RAST.CDS.400.
- ATP + D-Glutamate + UDP-N-acetylmuramoyl-L-alanine → ADP + H+ + phosphate + UDP-N-acetylmuramoyl-L-alanyl-D-glutamate in the cytosol. UDP-N-acetylmuramoyl-L-alanyl-D-glutamate synthetase (EC 6.3.2.9), encoded by Shewanella_sp._S8_bc8__testmultiplegenomes.RAST.CDS.403.
- meso-2,6-Diaminoheptanedioate + ATP + UDP-N-acetylmuramoyl-L-alanyl-D-glutamate → ADP + H+ + phosphate + UDP-N-acetylmuramoyl-L-alanyl-D-gamma-glutamyl-meso-2,6-diaminopimelate in the cytosol. UDP-N-acetylmuramoyl-L-alanyl-D-glutamyl-meso-2,6-diaminopimelate synthetase (EC 6.3.2.13), encoded by Shewanella_sp._S8_bc8__testmultiplegenomes.RAST.CDS.406.
- D-Alanyl-D-alanine + ATP + UDP-N-acetylmuramoyl-L-alanyl-D-gamma-glutamyl-meso-2,6-diaminopimelate → ADP + H+ + phosphate + UDP-N-acetylmuramoyl-L-alanyl-D-glutamyl-meso-2,6-diaminopimeloyl-D-alanyl-D-alanine in the cytosol. UDP-N-acetylmuramoyl-L-alanyl-D-glutamyl-meso-2,6-diaminopimeloyl-D-alanyl-D-alanine synthetase (EC 6.3.2.10), encoded by Shewanella_sp._S8_bc8__testmultiplegenomes.RAST.CDS.405.
- Undecaprenyl phosphate + UDP-N-acetylmuramoyl-L-alanyl-D-glutamyl-meso-2,6-diaminopimeloyl-D-alanyl-D-alanine → Undecaprenyl-diphospho-N-acetylmuramoyl-L-alanyl-D-glutamyl-meso-2,6-diaminopimeloyl-D-alanyl-D-alanine + UMP in the cytosol. phospho-N-acetylmuramoyl-pentapeptide-transferase (meso-2,6-diaminopimelate) (EC 2.7.8.13), encoded by Shewanella_sp._S8_bc8__testmultiplegenomes.RAST.CDS.404.
- UDP-N-acetyl-alpha-D-glucosamine(2-) + Undecaprenyl-diphospho-N-acetylmuramoyl-L-alanyl-D-glutamyl-meso-2,6-diaminopimeloyl-D-alanyl-D-alanine → H+ + Undecaprenyl-diphospho-N-acetylmuramoyl-(N-acetylglucosamine)-L-ala-D-glu-meso-2,6-diaminopimeloyl-D-ala-D-ala + UDP in the cytosol. UDP-N-acetylglucosamine-N-acetylmuramyl-(pentapeptide)pyrophosphoryl-undecaprenol N-acetylglucosamine transferase (EC 2.4.1.227), encoded by Shewanella_sp._S8_bc8__testmultiplegenomes.RAST.CDS.401.
- ATP + Ammonium + Undecaprenyl-diphospho-N-acetylmuramoyl-(N-acetylglucosamine)-L-ala-D-glu-meso-2,6-diaminopimeloyl-D-ala-D-ala → ADP + H+ + phosphate + Undecaprenyl-diphospho-N-acetylmuramoyl-(N-acetylglucosamine)-L-alanyl-D-glutaminyl-meso-2,6-diaminopimeloyl-D-alanyl-D-alanine in the cytosol. glutamine synthetase (uaagmda) (EC 6.3.1.2), encoded by Shewanella_sp._S8_bc8__testmultiplegenomes.RAST.CDS.504 or Shewanella_sp._S8_bc8__testmultiplegenomes.RAST.CDS.3235.
- Peptidoglycan polymer (n-1 subunits) + H+ + Undecaprenyl-diphospho-N-acetylmuramoyl-(N-acetylglucosamine)-L-ala-D-glu-meso-2,6-diaminopimeloyl-D-ala-D-ala → Peptidoglycan polymer (n subunits) + CO2 + Undecaprenyl diphosphate in the cytosol. Peptidoglycan subunit synthesis, encoded by Shewanella_sp._S8_bc8__testmultiplegenomes.RAST.CDS.1159 or Shewanella_sp._S8_bc8__testmultiplegenomes.RAST.CDS.1570.
- H2O + Undecaprenyl diphosphate → H+ + phosphate + Undecaprenyl phosphate in the cytosol. undecaprenyl-diphosphatase, encoded by Shewanella_sp._S8_bc8__testmultiplegenomes.RAST.CDS.2768 or Shewanella_sp._S8_bc8__testmultiplegenomes.RAST.CDS.4141.
- 2-Octaprenyl-6-methoxy-1,4-benzoquinone + S-Adenosyl-L-methionine → 2-Octaprenyl-3-methyl-6-methoxy-1,4-benzoquinone + S-Adenosyl-L-homocysteine + H+ in the cytosol. URFGTT (EC 2.1.1.163, 2.1.1.201), encoded by Shewanella_sp._S8_bc8__testmultiplegenomes.RAST.CDS.383.